Glycine and Serine Metabolism in Allobaculum stercoricanis DSM 13633
Subsystem of EMBL GEMs Allobaculum stercoricanis DSM 13633, a genome-scale metabolic model of Allobaculum stercoricanis DSM 13633. It holds 7 reactions and 6 genes.
The model file names no subsystems; reactions are grouped by the subsystem or pathway that their identifiers have in BiGG, VMH, KEGG or MetaCyc, so a group may be only a fragment of its pathway.

1. Glycerate kinase (GLYCK2), EC 2.7.1.31
   ATP + (R)-Glycerate -> D-Glycerate 2-phosphate + ADP + H+  (cytosol)
   Genes: ALLST_RS0107970

2. Phosphoglycerate dehydrogenase (PGCD), EC 1.1.1.95
   3-Phospho-D-glycerate + Nicotinamide adenine dinucleotide -> 3-Phosphohydroxypyruvate + H+ + Nicotinamide adenine dinucleotide - reduced  (cytosol)

3. Phosphoserine transaminase (PSERT), EC 2.6.1.52
   3-Phosphohydroxypyruvate + L-Glutamate -> 2-Oxoglutarate + O-Phospho-L-serine  (cytosol)
   Genes: serC

4. Phosphoserine phosphatase (L-serine) (PSP_L), EC 3.1.3.3
   H2O + O-Phospho-L-serine -> Phosphate + L-Serine  (cytosol)
   Genes: ALLST_RS0107845

5. Glycine hydroxymethyltransferase, reversible (GHMT2r), EC 2.1.2.1
   L-Serine + 5,6,7,8-Tetrahydrofolate <-> Glycine + H2O + 5,10-Methylenetetrahydrofolate  (cytosol)
   Genes: ALLST_RS0100810

6. Glycine C-acetyltransferase (GLYAT), EC 2.3.1.37
   Acetyl-CoA + Glycine <-> L-2-Amino-3-oxobutanoate + Coenzyme A  (cytosol)

7. L-serine deaminase (SERD_L), EC 4.3.1.19
   L-Serine -> Ammonium + Pyruvate  (cytosol)
   Genes: ALLST_RS0100925 or ilvA